Lactobacillus plantarum strain Nizo2485 (Tjmoutinho/Lactobacillus): Reactions with no subsystem (part 2 of 2)
Organism: Lactiplantibacillus plantarum
286 reactions and 252 genes.

143. 14-methyl-3-oxo-hexa-decanoyl-ACP:NADP+ oxidoreductase, EC 1.1.1.0
   NADPH + H+ + 14-methyl-3-oxo-hexa-decanoyl-ACP => NADP + 14-methyl-3-hydroxy-hexa-decanoyl-ACP  (cytosol)

144. 14-methyl-3-hydroxy-hexa-decanoyl-ACP hydro-lyase, EC 4.2.1.0
   14-methyl-3-hydroxy-hexa-decanoyl-ACP => H2O + 14-methyl-trans-hexa-dec-2-enoyl-ACP  (cytosol)

145. 14-methyl-trans-hexa-dec-2-enoyl-ACP:NAD+ oxidoreductase (A-specific), EC 1.3.1.0
   NADH + H+ + 14-methyl-trans-hexa-dec-2-enoyl-ACP => NAD + 14-methyl-hexa-decanoyl-ACP  (cytosol)
   Genes: 1590_._204_._peg_._397

146. DNA replication
   => DNA replication  (cytosol)
   Genes: 1590_._204_._peg_._1674 and 1590_._204_._peg_._1675 and 1590_._204_._peg_._1678 and 1590_._204_._peg_._1679 and 1590_._204_._peg_._1681 and 1590_._204_._peg_._204 and 1590_._204_._peg_._212 and 1590_._204_._peg_._213 and 1590_._204_._peg_._222 and 1590_._204_._peg_._249 and 1590_._204_._peg_._256 and 1590_._204_._peg_._257 and 1590_._204_._peg_._3113 and 1590_._204_._peg_._3301 and 1590_._204_._peg_._438 and 1590_._204_._peg_._453 and 1590_._204_._peg_._543 and 1590_._204_._peg_._900 and 1590_._204_._peg_._906

147. ATP:guanidinoethyyl-methyl-phosphate phosphotransferase, EC 2.7.3.7
   ATP + Guanidinoethyl methyl phosphate <=> ADP + H+ + N'-Phosphoguanidinoethyl methyl phosphate  (cytosol)
   Genes: 1590_._204_._peg_._2095

148. ATP:D-ribose-5-phosphate 1-phosphotransferase, EC 2.7.1.18
   ATP + H+ + ribose-5-phosphate <=> ADP + Ribose 1,5-bisphosphate  (cytosol)
   Genes: 1590_._204_._peg_._2605

149. isopentadecanoyl-lipoteichoic acid synthesis (n=24), linked, glucose substituted, EC 2.4.1.52
   24 UDP-glucose + Isopentadecanoyllipoteichoic acid (n=24), linked, unsubstituted <=> 24 UDP + Isopentadecanoyllipoteichoic acid (n=24), linked, glucose substituted  (cytosol)
   Genes: 1590_._204_._peg_._1163 or 1590_._204_._peg_._1164 or 1590_._204_._peg_._1165 or 1590_._204_._peg_._1170

150. isohexadecanoyl-phosphatidate cytidylyltransferase, EC 2.7.7.41
   CTP + 1,2-diisohexadecanoyl-sn-glycerol 3-phosphate <=> PPi + H+ + CDP-1,2-diisohexadecanoylglycerol  (cytosol)
   Genes: 1590_._204_._peg_._79

151. rxn03463, EC 2.4.99.8
   CMP-N-acetylneuraminate + GT1a <=> CMP + H+ + GQ1  (cytosol)
   Genes: 1590_._204_._peg_._465

152. Acylneuraminyl hydrolase, EC 3.2.1.18
   Neu5Ac + GT1b <=> H2O + GQ1  (cytosol)
   Genes: 1590_._204_._peg_._1619

153. Lactose galactohydrolase, EC 3.2.1.108, 3.2.1.23
   H2O + LACT <=> D-Glucose + Galactose  (cytosol)
   Genes: 1590_._204_._peg_._1507 or (1590_._204_._peg_._1367 or 1590_._204_._peg_._1494) or 1590_._204_._peg_._1508 or (1590_._204_._peg_._1367 or 1590_._204_._peg_._1494)

154. Maltodextrin glucosidase (maltopentaose)
   H2O + Maltopentaose <=> D-Glucose + Maltotetraose  (cytosol)
   Genes: 1590_._204_._peg_._1617 or 1590_._204_._peg_._2351 or 1590_._204_._peg_._2354 or 1590_._204_._peg_._2369

155. Maltodextrin glucosidase (maltohexaose)
   H2O + Maltohexaose <=> D-Glucose + Maltopentaose  (cytosol)
   Genes: 1590_._204_._peg_._1617 or 1590_._204_._peg_._2351 or 1590_._204_._peg_._2354 or 1590_._204_._peg_._2369

156. Maltodextrin glucosidase (maltotetraose)
   H2O + Maltotetraose <=> D-Glucose + Amylotriose  (cytosol)
   Genes: 1590_._204_._peg_._1617 or 1590_._204_._peg_._2351 or 1590_._204_._peg_._2354 or 1590_._204_._peg_._2369

157. D-glucose aldose-ketose-isomerase, EC 5.3.1.5
   D-Glucose <=> D-Fructose  (cytosol)
   Genes: 1590_._204_._peg_._2512

158. ATP:D-fructose 6-phosphotransferase, EC 2.7.1.1, 2.7.1.4
   ATP + D-Fructose <=> ADP + H+ + D-fructose-6-phosphate  (cytosol)
   Genes: 1590_._204_._peg_._1626 or 1590_._204_._peg_._2359 or 1590_._204_._peg_._801

159. ITP:D-fructose-6-phosphate 1-phosphotransferase, EC 2.7.1.11
   ITP + D-fructose-6-phosphate <=> H+ + IDP + D-fructose-1,6-bisphosphate  (cytosol)
   Genes: 1590_._204_._peg_._1147 or 1590_._204_._peg_._1945

160. UTP:D-fructose-6-phosphate 1-phosphotransferase, EC 2.7.1.11
   UTP + D-fructose-6-phosphate <=> UDP + H+ + D-fructose-1,6-bisphosphate  (cytosol)
   Genes: 1590_._204_._peg_._1147 or 1590_._204_._peg_._1945

161. ADP:D-fructose-6-phosphate 1-phosphotransferase, EC 2.7.1.146
   ADP + D-fructose-6-phosphate <=> AMP + 2 H+ + D-fructose-1,6-bisphosphate  (cytosol)
   Genes: 1590_._204_._peg_._1648 or 1590_._204_._peg_._2717

162. CTP:D-fructose-6-phosphate 1-phosphotransferase, EC 2.7.1.11
   CTP + D-fructose-6-phosphate <=> H+ + CDP + D-fructose-1,6-bisphosphate  (cytosol)
   Genes: 1590_._204_._peg_._1147 or 1590_._204_._peg_._1945

163. D-Mannitol-1-phosphate:NAD+ 5-oxidoreductase, EC 1.1.1.17
   NAD + D-mannitol-1-phosphate <=> NADH + H+ + D-fructose-6-phosphate  (cytosol)
   Genes: 1590_._204_._peg_._2315 or 1590_._204_._peg_._2315

164. D-mannose-6-phosphate aldose-ketose-isomerase, EC 5.3.1.8
   D-mannose-6-phosphate <=> D-fructose-6-phosphate  (cytosol)
   Genes: 1590_._204_._peg_._2602

165. D-glucose-6-phosphate aldose-ketose-isomerase, EC 5.3.1.9
   D-glucose-6-phosphate <=> D-fructose-6-phosphate  (cytosol)
   Genes: 1590_._204_._peg_._2512

166. Maltodextrin glucosidase (maltoheptaose)
   H2O + Maltoheptaose <=> D-Glucose + Maltohexaose  (cytosol)
   Genes: 1590_._204_._peg_._1617 or 1590_._204_._peg_._2351 or 1590_._204_._peg_._2354 or 1590_._204_._peg_._2369

167. beta-glucosidase (methyl-alpha-D-glucoside), EC 3.2.1.21
   H2O + alpha-Methyl-D-glucoside <=> D-Glucose + Methanol  (cytosol)
   Genes: 1590_._204_._peg_._1619

168. beta-glucosidase, EC 3.2.1.21
   H2O + beta-Methylglucoside <=> D-Glucose + Methanol  (cytosol)
   Genes: 1590_._204_._peg_._1619

169. Gal-beta1->3GalNAc-beta1->4Gal-beta1->4Glc-beta1->1'Cer galactohydrolase, EC 3.2.1.23
   H2O + GA1 <=> Galactose + GA2  (cytosol)
   Genes: 1590_._204_._peg_._1367 or 1590_._204_._peg_._1494

170. rxn06752, EC 3.2.1.18
   H2O + GM2 <=> Neu5Ac + GA2  (cytosol)
   Genes: 1590_._204_._peg_._1619

171. rxn06394, EC 3.2.1.18
   Neu5Ac + LacCer <=> H2O + GM3  (cytosol)
   Genes: 1590_._204_._peg_._1619

172. rxn03467, EC 3.2.1.18
   H2O + GT1b <=> Neu5Ac + GD1b  (cytosol)
   Genes: 1590_._204_._peg_._1619

173. rxn06760, EC 3.2.1.18
   Neu5Ac + GM1 <=> H2O + GD1a  (cytosol)
   Genes: 1590_._204_._peg_._1619

174. rxn03185, EC 2.4.99.8
   CMP-N-acetylneuraminate + GD1a <=> CMP + H+ + GT1b  (cytosol)
   Genes: 1590_._204_._peg_._465

175. rxn06759, EC 2.4.99.8
   CMP-N-acetylneuraminate + GM1 <=> CMP + H+ + GD1b  (cytosol)
   Genes: 1590_._204_._peg_._465

176. ATP:nucleoside-phosphate phosphotransferase, EC 2.7.4.4
   ATP + Nucleoside phosphate <=> ADP + NDP  (cytosol)
   Genes: 1590_._204_._peg_._456

177. myristoyl-lipoteichoic acid synthesis (n=24), unlinked, D-alanine substituted
   24 ATP + 24 D-Alanine + Myristoyllipoteichoic acid (n=24), linked, unsubstituted => 24 PPi + 24 AMP + 50 H+ + Myristoyllipoteichoic acid (n=24), linked, D-alanine substituted  (cytosol)
   Genes: 1590_._204_._peg_._109

178. L-Serine hydro-lyase (adding homocysteine), EC 4.2.1.22
   L-Serine + Homocysteine <=> H2O + Cystathionine  (cytosol)
   Genes: 1590_._204_._peg_._2296 or 1590_._204_._peg_._2296

179. CDP-diacylglycerol synthetase (n-C14:1), EC 2.7.7.41
   CTP + 1,2-ditetradec-7-enoyl-sn-glycerol 3-phosphate <=> PPi + H+ + CDP-1,2-ditetradec-7-enoylglycerol  (cytosol)
   Genes: 1590_._204_._peg_._79

180. NADH dehydrogenase (menaquinone-8 & 0 protons), EC 1.6.5.3
   NADH + H+ + Menaquinone 8 => NAD + Menaquinol 8  (cytosol)
   Genes: 1590_._204_._peg_._1063

181. galactosyltransferase I (LPS core synthesis)
   UDP-glucose + glucosyl-inner core oligosaccharide lipid A <=> UDP + galactosyl-glucosyl-inner core oligosaccharide lipid A  (cytosol)
   Genes: 1590_._204_._peg_._3147

182. quinone reductase, EC 1.6.5.2, 1.6.5.3
   NADH + H+ + 2-Demethylmenaquinone 8 => NAD + 2-Demethylmenaquinol 8  (cytosol)
   Genes: 1590_._204_._peg_._1063

183. rxn02687, EC 1.1.1.379, 1.2.1.-
   NAD + (R)-Mandelate <=> NADH + H+ + Benzoylformate  (cytosol)
   Genes: 1590_._204_._peg_._3065

184. ATP:sedoheptulose 1-phosphotransferase, EC 2.7.1.3
   ATP + Volemulose <=> ADP + Sedoheptulose 1-phosphate  (cytosol)
   Genes: 1590_._204_._peg_._2038

185. reduced-riboflavin:NAD+ oxidoreductase, EC 1.5.1.30, 1.5.1.41
   NADH + 2 H+ + Riboflavin <=> NAD + Reduced riboflavin  (cytosol)
   Genes: 1590_._204_._peg_._468

186. 2-Acetolactate carboxy-lyase, EC 4.1.1.5
   H+ + ALCTT => CO2 + ACTN  (cytosol)
   Genes: 1590_._204_._peg_._99

187. NAD kinase (dTTP), EC 2.7.1.23
   NAD + TTP <=> NADP + H+ + dTDP  (cytosol)
   Genes: 1590_._204_._peg_._1754

188. methionyl aminopeptidase
   H2O + gly-pro-L => Glycine + L-Proline  (cytosol)
   Genes: 1590_._204_._peg_._2295 or 1590_._204_._peg_._472

189. isotetradecanoyl-phosphatidate cytidylyltransferase, EC 2.7.7.41
   CTP + 1,2-diisotetradecanoyl-sn-glycerol 3-phosphate <=> PPi + H+ + CDP-1,2-diisotetradecanoylglycerol  (cytosol)
   Genes: 1590_._204_._peg_._79

190. lactate oxidation, EC 1.1.2.3
   L-Lactate + Ubiquinone-8 => Pyruvate + Ubiquinol-8  (cytosol)
   Genes: 1590_._204_._peg_._1105 or 1590_._204_._peg_._1791 or 1590_._204_._peg_._1873 or 1590_._204_._peg_._2632 or 1590_._204_._peg_._3200 or 1590_._204_._peg_._3201

191. 2-Acetolactate pyruvate-lyase (carboxylating), EC 2.2.1.6
   TPP + ALCTT <=> Pyruvate + 2-Hydroxyethyl-ThPP  (cytosol)
   Genes: 1590_._204_._peg_._1950

192. Biuret amidohydrolase, EC 3.5.1.84
   H2O + H+ + Biuret <=> CO2 + NH3 + Urea  (cytosol)
   Genes: 1590_._204_._peg_._2794 or 1590_._204_._peg_._3279

193. D-ribose aldose-ketose-isomerase, EC 5.3.1.20
   D-Ribose <=> D-Ribulose  (cytosol)
   Genes: 1590_._204_._peg_._419

194. isopentadecanoyl-lipoteichoic acid synthesis (n=24), unlinked, D-alanine substituted
   24 ATP + 24 D-Alanine + Isopentadecanoyllipoteichoic acid (n=24), linked, unsubstituted => 24 PPi + 24 AMP + 48 H+ + Isopentadecanoyllipoteichoic acid (n=24), linked, D-alanine substituted  (cytosol)
   Genes: 1590_._204_._peg_._109

195. 14-methyl-trans-pentadec-2-enoyl-ACP:NAD+ oxidoreductase (A-specific), EC 1.3.1.0
   NADH + H+ + 14-methyl-trans-pentadec-2-enoyl-ACP => NAD + 14-methyl-pentadecanoyl-ACP  (cytosol)
   Genes: 1590_._204_._peg_._397

196. Undecaprenyl-diphospho-N-acetylmuramoyl-(N-acetylglucosamine)-, EC 6.3.1.2
   ATP + NH3 + Undecaprenyl-diphospho-N-acetylmuramoyl-(N-acetylglucosamine)-L-alanyl-D-glutamyl-L-lysyl-D-alanyl-D-alanine => ADP + Phosphate + H+ + Undecaprenyl-diphospho-N-acetylmuramoyl-(N-acetylglucosamine)-L-alanyl-D-glutaminyl-L-lysyl-D-alanyl-D-alanine  (cytosol)
   Genes: 1590_._204_._peg_._484

197. 10-methyl-trans-undec-2-enoyl-ACP:NAD+ oxidoreductase (A-specific), EC 1.3.1.0
   NADH + H+ + 10-methyl-trans-undec-2-enoyl-ACP => NAD + 10-methyl-undecanoyl-ACP  (cytosol)
   Genes: 1590_._204_._peg_._397

198. 10-methyl-undecanoyl-ACP:malonyl-[acyl-carrier-protein] C-acyltransferase (decarboxylating), EC 2.3.1.0
   Malonyl-acyl-carrierprotein- + 10-methyl-undecanoyl-ACP => CO2 + ACP + 12-methyl-3-oxo-tridecanoyl-ACP  (cytosol)
   Genes: (1590_._204_._peg_._407 or 1590_._204_._peg_._947) and 1590_._204_._peg_._403

199. 6-methyl-trans-hept-2-enoyl-ACP:NAD+ oxidoreductase (A-specific), EC 1.3.1.0
   NADH + H+ + 6-methyl-trans-hept-2-enoyl-ACP => NAD + 6-methyl-heptanoyl-ACP  (cytosol)
   Genes: 1590_._204_._peg_._397

200. 6-methyl-heptanoyl-ACP:malonyl-[acyl-carrier-protein] C-acyltransferase (decarboxylating), EC 2.3.1.0
   Malonyl-acyl-carrierprotein- + 6-methyl-heptanoyl-ACP => CO2 + ACP + 8-methyl-3-oxo-nonanoyl-ACP  (cytosol)
   Genes: (1590_._204_._peg_._407 or 1590_._204_._peg_._947) and 1590_._204_._peg_._403

201. guanylate kinase (GMP:dATP)
   H+ + dATP + GMP <=> GDP + dADP  (cytosol)
   Genes: 1590_._204_._peg_._456

202. rxn03282, EC 1.1.1.1
   NAD + 5beta-Cholestane-3alpha,7alpha,26-triol <=> NADH + H+ + 3alpha,7alpha-Dihydroxy-5beta-cholestan-26-al  (cytosol)
   Genes: 1590_._204_._peg_._1080 or 1590_._204_._peg_._1650 or 1590_._204_._peg_._2749 or 1590_._204_._peg_._2900 or 1590_._204_._peg_._413

203. Isomaltose 6-alpha-D-glucanohydrolase, EC 3.2.1.10
   H2O + Brachiose => 2 D-Glucose  (cytosol)
   Genes: 1590_._204_._peg_._1617 or 1590_._204_._peg_._2351 or 1590_._204_._peg_._2354 or 1590_._204_._peg_._2369

204. RNA transcription
   => RNA transcription  (cytosol)
   Genes: 1590_._204_._peg_._140 and 1590_._204_._peg_._1672 and 1590_._204_._peg_._1707 and 1590_._204_._peg_._1708 and 1590_._204_._peg_._1905 and 1590_._204_._peg_._1937 and 1590_._204_._peg_._1938 and 1590_._204_._peg_._439 and 1590_._204_._peg_._86

205. farnesyl-diphosphate:farnesyl-diphosphate farnesyltransferase (4,4'-diapophytoene forming), EC 2.5.1.96
   2 PPi + 2 H+ + Dehydrosqualene => 2 Farnesyldiphosphate  (cytosol)
   Genes: 1590_._204_._peg_._830

206. N-Methylhexanamide amidohydrolase, EC 3.5.1.39
   H2O + N-Methylhexanamide <=> Methanamine + Hexanoate  (cytosol)
   Genes: 1590_._204_._peg_._2673

207. CDP-diacylglycerol synthetase (n-C12:0), EC 2.7.7.41
   CTP + 1,2-didodecanoyl-sn-glycerol 3-phosphate <=> PPi + H+ + CDP-1,2-didodecanoylglycerol  (cytosol)
   Genes: 1590_._204_._peg_._79

208. alpha-D-Hexose 1-phosphate 1,6-phosphomutase, EC 5.4.2.2
   alpha-D-Hexose 1-phosphate <=> alpha-D-Hexose 6-phosphate  (cytosol)
   Genes: 1590_._204_._peg_._1702 or 1590_._204_._peg_._2460

209. Acetyl-CoA:maltose O-acetyltransferase, EC 2.3.1.79
   Acetyl-CoA + Maltose => CoA + Acetyl-maltose  (cytosol)
   Genes: 1590_._204_._peg_._1558

210. isotetradecanoyl-lipoteichoic acid synthesis (n=24), unlinked, D-alanine substituted
   24 ATP + 24 D-Alanine + Isotetradecanoyllipoteichoic acid (n=24), linked, unsubstituted => 24 PPi + 24 AMP + 48 H+ + Isotetradecanoyllipoteichoic acid (n=24), linked, D-alanine substituted  (cytosol)
   Genes: 1590_._204_._peg_._109

211. aminopeptidase, EC 3.4.13.18
   H2O + Ala-Leu => L-Alanine + L-Leucine  (cytosol)
   Genes: 1590_._204_._peg_._2295 or 1590_._204_._peg_._472

212. Secondary_alcohol:NAD+ oxidoreductase, EC 1.1.1.1
   NAD + Secondary alcohol <=> NADH + H+ + Ketone  (cytosol)
   Genes: 1590_._204_._peg_._1080 or 1590_._204_._peg_._1650 or 1590_._204_._peg_._2749 or 1590_._204_._peg_._2900 or 1590_._204_._peg_._413

213. myristoyl-lipoteichoic acid synthesis (n=24), linked, glucose substituted, EC 2.4.1.52
   24 UDP-glucose + Myristoyllipoteichoic acid (n=24), linked, unsubstituted <=> 24 UDP + Myristoyllipoteichoic acid (n=24), linked, glucose substituted  (cytosol)
   Genes: 1590_._204_._peg_._1163 or 1590_._204_._peg_._1164 or 1590_._204_._peg_._1165 or 1590_._204_._peg_._1170

214. Protein biosynthesis
   => Protein biosynthesis  (cytosol)
   Genes: (1590_._204_._peg_._1944 or 1590_._204_._peg_._754) and (1590_._204_._peg_._1992 or 1590_._204_._peg_._342) and (1590_._204_._peg_._496 or 1590_._204_._peg_._924) and 1590_._204_._peg_._1159 and 1590_._204_._peg_._122 and 1590_._204_._peg_._123 and 1590_._204_._peg_._1285 and 1590_._204_._peg_._130 and 1590_._204_._peg_._137 and 1590_._204_._peg_._138 and 1590_._204_._peg_._1673 and 1590_._204_._peg_._1680 and 1590_._204_._peg_._1682 and 1590_._204_._peg_._1684 and 1590_._204_._peg_._1760 and 1590_._204_._peg_._1779 and 1590_._204_._peg_._1784 and 1590_._204_._peg_._1891 and 1590_._204_._peg_._1892 and 1590_._204_._peg_._1904 and 1590_._204_._peg_._1906 and 1590_._204_._peg_._1907 and 1590_._204_._peg_._1911 and 1590_._204_._peg_._1912 and 1590_._204_._peg_._1913 and 1590_._204_._peg_._1914 and 1590_._204_._peg_._1915 and 1590_._204_._peg_._1916 and 1590_._204_._peg_._1917 and 1590_._204_._peg_._1918 and 1590_._204_._peg_._1919 and 1590_._204_._peg_._1920 and 1590_._204_._peg_._1921 and 1590_._204_._peg_._1922 and 1590_._204_._peg_._1923 and 1590_._204_._peg_._1924 and 1590_._204_._peg_._1925 and 1590_._204_._peg_._1926 and 1590_._204_._peg_._1927 and 1590_._204_._peg_._1928 and 1590_._204_._peg_._1929 and 1590_._204_._peg_._1930 and 1590_._204_._peg_._1933 and 1590_._204_._peg_._1934 and 1590_._204_._peg_._2647 and 1590_._204_._peg_._2655 and 1590_._204_._peg_._2693 and 1590_._204_._peg_._3116 and 1590_._204_._peg_._3117 and 1590_._204_._peg_._3118 and 1590_._204_._peg_._3255 and 1590_._204_._peg_._3302 and 1590_._204_._peg_._3303 and 1590_._204_._peg_._430 and 1590_._204_._peg_._434 and 1590_._204_._peg_._445 and 1590_._204_._peg_._452 and 1590_._204_._peg_._473 and 1590_._204_._peg_._475 and 1590_._204_._peg_._506 and 1590_._204_._peg_._507 and 1590_._204_._peg_._539 and 1590_._204_._peg_._540 and 1590_._204_._peg_._542 and 1590_._204_._peg_._653 and 1590_._204_._peg_._712 and 1590_._204_._peg_._731 and 1590_._204_._peg_._74 and 1590_._204_._peg_._762 and 1590_._204_._peg_._918 and 1590_._204_._peg_._919 and 1590_._204_._peg_._929 and 1590_._204_._peg_._930

215. CDP-diacylglycerol synthetase (n-C16:1), EC 2.7.7.41
   CTP + 1,2-dihexadec-9-enoyl-sn-glycerol 3-phosphate <=> PPi + H+ + CDP-1,2-dihexadec-9-enoylglycerol  (cytosol)
   Genes: 1590_._204_._peg_._79

216. anteisopentadecanoyl-phosphatidate cytidylyltransferase, EC 2.7.7.41
   CTP + 1,2-dianteisopentadecanoyl-sn-glycerol 3-phosphate <=> PPi + H+ + CDP-1,2-dianteisopentadecanoylglycerol  (cytosol)
   Genes: 1590_._204_._peg_._79

217. palmitoyl-lipoteichoic acid synthesis (n=24), unlinked, D-alanine substituted
   24 ATP + 24 D-Alanine + Palmitoyllipoteichoic acid (n=24), linked, unsubstituted => 24 PPi + 24 AMP + 48 H+ + Palmitoyllipoteichoic acid (n=24), linked, D-alanine substituted  (cytosol)
   Genes: 1590_._204_._peg_._109

218. isohexadecanoyl-lipoteichoic acid synthesis (n=24), unlinked, D-alanine substituted
   24 ATP + 24 D-Alanine + Isohexadecanoyllipoteichoic acid (n=24), linked, unsubstituted => 24 PPi + 24 AMP + 48 H+ + Isohexadecanoyllipoteichoic acid (n=24), linked, D-alanine substituted  (cytosol)
   Genes: 1590_._204_._peg_._109

219. Maltodextrin glucosidase (dextrin)
   5 H2O + Dextrin => 6 D-Glucose  (cytosol)
   Genes: 1590_._204_._peg_._1617 or 1590_._204_._peg_._2351 or 1590_._204_._peg_._2354 or 1590_._204_._peg_._2369

220. anteisopentadecanoyl-lipoteichoic acid synthesis (n=24), linked, glucose substituted, EC 2.4.1.52
   24 UDP-glucose + Anteisopentadecanoyllipoteichoic acid (n=24), linked, unsubstituted <=> 24 UDP + Anteisopentadecanoyllipoteichoic acid (n=24), linked, glucose substituted  (cytosol)
   Genes: 1590_._204_._peg_._1163 or 1590_._204_._peg_._1164 or 1590_._204_._peg_._1165 or 1590_._204_._peg_._1170

221. UDPglucosamine 4-epimerase, EC 5.1.3.16
   UDP-glucosamine <=> UDP-galactosamine  (cytosol)
   Genes: 1590_._204_._peg_._1505 or 1590_._204_._peg_._3163 or 1590_._204_._peg_._3321 or 1590_._204_._peg_._896

222. Arbutin 6-phosphate glucohydrolase, EC 3.2.1.86
   H2O + Arbutin-6P <=> D-glucose-6-phosphate + Quinol  (cytosol)
   Genes: 1590_._204_._peg_._1207 or 1590_._204_._peg_._1208 or 1590_._204_._peg_._1354 or 1590_._204_._peg_._1529 or 1590_._204_._peg_._1532 or 1590_._204_._peg_._1533 or 1590_._204_._peg_._2864 or 1590_._204_._peg_._644 or 1590_._204_._peg_._718

223. trehalose 6-phosphate:phosphate b-D-glucosyltransferase, EC 2.4.1.216
   Phosphate + Trehalose 6-phosphate <=> D-glucose-6-phosphate + beta-D-Glucose 1-phosphate  (cytosol)
   Genes: 1590_._204_._peg_._1703

224. 6-phospho-beta-glucosidase
   H2O + Salicin-6P => D-glucose-6-phosphate + Saligenin  (cytosol)
   Genes: 1590_._204_._peg_._1207 or 1590_._204_._peg_._1208 or 1590_._204_._peg_._1354 or 1590_._204_._peg_._1529 or 1590_._204_._peg_._1532 or 1590_._204_._peg_._1533 or 1590_._204_._peg_._2864 or 1590_._204_._peg_._644 or 1590_._204_._peg_._718

225. citrate oxaloacetate-lyase (forming acetate from the pro-S carboxymethyl group of citrate), EC 4.1.3.6
   Citrate <=> Acetate + Oxaloacetate  (cytosol)
   Genes: 1590_._204_._peg_._1867 or 1590_._204_._peg_._1866 or 1590_._204_._peg_._1868

226. ATP:erythritol 4-phosphotransferase, EC 2.7.1.27
   ATP + Phycite <=> ADP + D-Erythritol 4-phosphate  (cytosol)
   Genes: 1590_._204_._peg_._1124 or 1590_._204_._peg_._2102

227. 3-Oxooctodecanoyl-ACP:malonyl-[acyl-carrier-protein] C-acyltransferase (decarboxylating), EC 2.3.1.0
   hexadecanoyl-acp + Malonyl-acyl-carrierprotein- => CO2 + ACP + 3-Oxooctodecanoyl-ACP  (cytosol)
   Genes: (1590_._204_._peg_._407 or 1590_._204_._peg_._947) and 1590_._204_._peg_._403

228. rxn04132
   H2O + 5-Hydroxyisourate => CO2 + H+ + (R)-Allantoin  (cytosol)

229. L-Lactate dehydrogenase (menaquinone), EC 1.1.2.3
   L-Lactate + Menaquinone 8 => Pyruvate + Menaquinol 8  (cytosol)
   Genes: 1590_._204_._peg_._1105 or 1590_._204_._peg_._1791 or 1590_._204_._peg_._1873 or 1590_._204_._peg_._2632 or 1590_._204_._peg_._3200 or 1590_._204_._peg_._3201

230. anteisopentadecanoyl-lipoteichoic acid synthesis (n=24), unlinked, D-alanine substituted
   24 ATP + 24 D-Alanine + Anteisopentadecanoyllipoteichoic acid (n=24), linked, unsubstituted => 24 PPi + 24 AMP + 47 H+ + Anteisopentadecanoyllipoteichoic acid (n=24), linked, D-alanine substituted  (cytosol)
   Genes: 1590_._204_._peg_._109

231. Se-Adenosylselenohomocysteine hydrolase, EC 3.3.1.1
   H2O + Se-Adenosylselenohomocysteine <=> Adenosine + Selenohomocysteine  (cytosol)
   Genes: 1590_._204_._peg_._416

232. L-Serine hydro-lyase (adding homocysteine), EC 4.2.1.22
   L-Serine + Selenohomocysteine <=> H2O + Selenocystathionine  (cytosol)
   Genes: 1590_._204_._peg_._2296

233. ATP:protein-L-histidine N(pi)-phosphotransferase, EC 2.7.13.1
   ATP + Protein histidine <=> ADP + H+ + Protein N-pros-phosphohistidine  (cytosol)
   Genes: 1590_._204_._peg_._1060 or 1590_._204_._peg_._2335 or 1590_._204_._peg_._2725

234. isotetradecanoyl-lipoteichoic acid synthesis (n=24), linked, glucose substituted, EC 2.4.1.52
   24 UDP-glucose + Isotetradecanoyllipoteichoic acid (n=24), linked, unsubstituted <=> 24 UDP + Isotetradecanoyllipoteichoic acid (n=24), linked, glucose substituted  (cytosol)
   Genes: 1590_._204_._peg_._1163 or 1590_._204_._peg_._1164 or 1590_._204_._peg_._1165 or 1590_._204_._peg_._1170

235. CDP-diacylglycerol synthetase (n-C18:1), EC 2.7.7.41
   CTP + 1,2-dioctadec-11-enoyl-sn-glycerol 3-phosphate <=> PPi + H+ + CDP-1,2-dioctadec-11-enoylglycerol  (cytosol)
   Genes: 1590_._204_._peg_._79

236. rxn06750, EC 2.4.99.8
   CMP-N-acetylneuraminate + GM2 <=> CMP + H+ + GD2  (cytosol)
   Genes: 1590_._204_._peg_._465

237. CDP-diacylglycerol synthetase (n-C16:0), EC 2.7.7.41
   CTP + 1,2-dihexadecanoyl-sn-glycerol 3-phosphate <=> PPi + H+ + CDP-1,2-dihexadecanoylglycerol  (cytosol)
   Genes: 1590_._204_._peg_._79

238. PPTT, EC 2.5.1.-, 2.5.1.33
   Isopentenyldiphosphate + pendp => PPi + H+ + all-trans-Hexaprenyl diphosphate  (cytosol)
   Genes: (1590_._204_._peg_._1903 or 1590_._204_._peg_._3105) or 1590_._204_._peg_._1902

239. trans-hexaprenyltranstransferase, EC 2.5.1.-, 2.5.1.30
   Isopentenyldiphosphate + all-trans-Hexaprenyl diphosphate => PPi + H+ + all-trans-Heptaprenyl diphosphate  (cytosol)
   Genes: (1590_._204_._peg_._1903 or 1590_._204_._peg_._3105) and 1590_._204_._peg_._1902

240. rxn12008, EC 2.5.1.-
   Isopentenyldiphosphate + all-trans-Heptaprenyl diphosphate => PPi + H+ + Farnesylfarnesylgeraniol  (cytosol)

241. 4-methyl-trans-pent-2-enoyl-ACP:NAD+ oxidoreductase (A-specific), EC 1.3.1.0
   NADH + H+ + 4-methyl-trans-pent-2-enoyl-ACP => NAD + 4-methyl-pentanoyl-ACP  (cytosol)
   Genes: 1590_._204_._peg_._397

242. 4-methyl-pentanoyl-ACP:malonyl-[acyl-carrier-protein] C-acyltransferase (decarboxylating), EC 2.3.1.0
   Malonyl-acyl-carrierprotein- + 4-methyl-pentanoyl-ACP => CO2 + ACP + 6-methyl-3-oxo-heptanoyl-ACP  (cytosol)
   Genes: (1590_._204_._peg_._407 or 1590_._204_._peg_._947) and 1590_._204_._peg_._403

243. 12-methyl-trans-tridec-2-enoyl-ACP:NAD+ oxidoreductase (A-specific), EC 1.3.1.0
   NADH + H+ + 12-methyl-trans-tridec-2-enoyl-ACP => NAD + 12-methyl-tridecanoyl-ACP  (cytosol)
   Genes: 1590_._204_._peg_._397

244. 12-methyl-tridecanoyl-ACP:malonyl-[acyl-carrier-protein] C-acyltransferase (decarboxylating), EC 2.3.1.0
   Malonyl-acyl-carrierprotein- + 12-methyl-tridecanoyl-ACP => CO2 + ACP + 14-methyl-3-oxo-pentadecanoyl-ACP  (cytosol)
   Genes: (1590_._204_._peg_._407 or 1590_._204_._peg_._947) and 1590_._204_._peg_._403

245. [Protein]-L-serine epimerase, EC 5.1.1.16
   Protein serine <=> [Protein]-D-serine  (cytosol)
   Genes: 1590_._204_._peg_._2701

246. ADP:D-ribose-5-phosphate adenylyltransferase, EC 2.7.7.35
   ADP + ribose-5-phosphate <=> Phosphate + ADPribose  (cytosol)
   Genes: 1590_._204_._peg_._2286 or 1590_._204_._peg_._3166 or 1590_._204_._peg_._3203

247. CMP-N-acetylneuraminate:alpha-N-acetylneuraminyl-2,3-beta-D-galactoside alpha-2,8-N-acetylneuraminyltransferase, EC 2.4.99.8
   CMP-N-acetylneuraminate + alpha-N-Acetylneuraminyl-2,3-beta-D-galactosyl-R <=> CMP + H+ + alpha-N-Acetylneuraminyl-2,8-alpha-N-acetylneuraminyl-2,3-beta-D- galactosyl-R  (cytosol)
   Genes: 1590_._204_._peg_._465

248. isohexadecanoyl-lipoteichoic acid synthesis (n=24), linked, glucose substituted, EC 2.4.1.52
   24 UDP-glucose + Isohexadecanoyllipoteichoic acid (n=24), linked, unsubstituted <=> 24 UDP + Isohexadecanoyllipoteichoic acid (n=24), linked, glucose substituted  (cytosol)
   Genes: 1590_._204_._peg_._1163 or 1590_._204_._peg_._1164 or 1590_._204_._peg_._1165 or 1590_._204_._peg_._1170

249. Lysolecithin 2,3-acylmutase, EC 5.4.1.1
   3-Lysolecithin <=> 2-Lysolecithin  (cytosol)
   Genes: 1590_._204_._peg_._2116

250. ADP:alpha-D-aldose-1-phosphate adenylyltransferase, EC 2.7.7.36
   ADP + beta-L-Aldose 1-phosphate <=> Phosphate + H+ + ADP-aldose  (cytosol)
   Genes: 1590_._204_._peg_._663

251. isopentadecanoyl-phosphatidate cytidylyltransferase, EC 2.7.7.41
   CTP + 1,2-diisopentadecanoyl-sn-glycerol 3-phosphate <=> PPi + H+ + CDP-1,2-diisopentadecanoylglycerol  (cytosol)
   Genes: 1590_._204_._peg_._79

252. Dihydrolipoamide:NAD+ oxidoreductase, EC 1.8.1.4
   NAD + Dihydrolipoamide <=> NADH + H+ + Lipoamide  (cytosol)
   Genes: 1590_._204_._peg_._3283

253. 6-phospho-beta-D-glucosyl-(1->4)-D-glucose 6-phosphoglucohydrolase, EC 3.2.1.86
   H2O + cellobiose 6-phoshate => D-Glucose + D-glucose-6-phosphate  (cytosol)
   Genes: (1590_._204_._peg_._1207 or 1590_._204_._peg_._1208 or 1590_._204_._peg_._1354 or 1590_._204_._peg_._1529 or 1590_._204_._peg_._1532 or 1590_._204_._peg_._1533 or 1590_._204_._peg_._2864 or 1590_._204_._peg_._644 or 1590_._204_._peg_._718) or (1590_._204_._peg_._1207 or 1590_._204_._peg_._1208 or 1590_._204_._peg_._1354 or 1590_._204_._peg_._1529 or 1590_._204_._peg_._1532 or 1590_._204_._peg_._1533 or 1590_._204_._peg_._2864 or 1590_._204_._peg_._644 or 1590_._204_._peg_._718)

254. 8-methyl-trans-non-2-enoyl-ACP:NAD+ oxidoreductase (A-specific), EC 1.3.1.0
   NADH + H+ + 8-methyl-trans-non-2-enoyl-ACP => NAD + 8-methyl-nonanoyl-ACP  (cytosol)
   Genes: 1590_._204_._peg_._397

255. 8-methyl-nonanoyl-ACP:malonyl-[acyl-carrier-protein] C-acyltransferase (decarboxylating), EC 2.3.1.0
   Malonyl-acyl-carrierprotein- + 8-methyl-nonanoyl-ACP => CO2 + ACP + 10-methyl-3-oxo-undecanoyl-ACP  (cytosol)
   Genes: (1590_._204_._peg_._407 or 1590_._204_._peg_._947) and 1590_._204_._peg_._403

256. Undecaprenyl-diphospho-N-acetylmuramoyl-(N-acetylglucosamine)-, EC 6.3.1.2
   ATP + NH3 + Undecaprenyl-diphospho-N-acetylmuramoyl--N-acetylglucosamine-L-ala-D-glu-meso-2-6-diaminopimeloyl-D-ala-D-ala => ADP + Phosphate + H+ + Undecaprenyl-diphospho-N-acetylmuramoyl-(N-acetylglucosamine)-L-alanyl-D-glutaminyl-meso-2,6-diaminopimeloyl-D-alanyl-D-alanine  (cytosol)
   Genes: 1590_._204_._peg_._484

257. CDP-glycerol:poly(glycerophosphate) glycerophosphotransferase, EC 2.7.8.12
   45 CDPglycerol + N-Acetyl-beta-D-mannosaminyl-1,4-N-acetyl-D- glucosaminyldiphosphoundecaprenol <=> 45 CMP + 45 H+ + Prenol-45n teichoic acid  (cytosol)
   Genes: 1590_._204_._peg_._2284

258. Poly(glycerol-phosphate) alpha-glucosyltransferase, EC 2.4.1.52
   45 UDP-glucose + Prenol-45n teichoic acid <=> 45 UDP + Prenol-45n teichoic acid-glucose substituted  (cytosol)
   Genes: 1590_._204_._peg_._1163 or 1590_._204_._peg_._1164 or 1590_._204_._peg_._1165 or 1590_._204_._peg_._1170

259. D-alanine-poly(phosphoribitol) ligase, EC 6.1.1.13
   45 ATP + 45 D-Alanine + Prenol-45n teichoic acid => 45 PPi + 45 AMP + 90 H+ + Prenol-45n teichoic acid-alanine substituted  (cytosol)
   Genes: 1590_._204_._peg_._106 and 1590_._204_._peg_._107 and 1590_._204_._peg_._109

260. adenylate kinase (Inorganic triphosphate)
   AMP + Triphosphate <=> ADP + PPi  (cytosol)
   Genes: 1590_._204_._peg_._1909

261. rxn04133
   H2O + 5-Hydroxyisourate => CO2 + H+ + Allantoin  (cytosol)

262. Acetamide amidohydrolase, EC 3.5.1.4
   H2O + Acetamide => NH3 + Acetate  (cytosol)
   Genes: 1590_._204_._peg_._711

263. hydrogen peroxide reductase (thioredoxin), EC 1.11.1.-
   H2O2 + trdrd => 2 H2O + trdox  (cytosol)
   Genes: Thioredoxin or Thioredoxin or Thioredoxin

264. trans-Octodec-2-enoyl-ACP:NAD+ oxidoreductase (A-specific), EC 1.3.1.0
   NADH + H+ + trans-Octodec-2-enoyl-ACP => NAD + Octodecanoyl-ACP  (cytosol)
   Genes: 1590_._204_._peg_._397

265. CDP-diacylglycerol synthetase (n-C14:0), EC 2.7.7.41
   CTP + 1,2-ditetradecanoyl-sn-glycerol 3-phosphate <=> PPi + H+ + CDP-1,2-ditetradecanoylglycerol  (cytosol)
   Genes: 1590_._204_._peg_._79

266. 2-dehydropantoate formaldehyde-lyase (3-methyl-2-oxobutanoate-forming), EC 2.1.2.11, 4.1.2.12
   2-Dehydropantoate <=> Formaldehyde + 3-Methyl-2-oxobutanoate  (cytosol)
   Genes: 1590_._204_._peg_._2948

267. formaldehyde:NAD+ oxidoreductase (mycothiol-formylating), EC 1.2.1.-, 1.2.1.66
   NAD + Formaldehyde + Mycothiol <=> NADH + H+ + S-Formylmycothiol  (cytosol)
   Genes: 1590_._204_._peg_._3065

268. rxn11584, EC 3.1.8.1
   H2O + Aryl dialkyl phosphate <=> H+ + Phenol + Dialkyl phosphate  (cytosol)
   Genes: 1590_._204_._peg_._894

269. Adenosine 3',5'-bisphosphate 3'-phosphohydrolase, EC 3.1.3.7
   H2O + Adenosine 3-5-bisphosphate => Phosphate + AMP  (cytosol)

270. 2-octaprenyl-6-methoxyphenol hydroxylase
   O2 + 2-Octaprenyl-6-methoxyphenol => H2O + 2-Octaprenyl-6-methoxy-1,4-benzoquinone  (cytosol)

271. Lysophospholipase L2 (2-acylglycerophosphoethanolamine, n-C18:0), EC 3.1.1.5
   H+ + Glycerophosphoethanolamine + ocdca => H2O + 2-Acyl-sn-glycero-3-phosphoethanolamine (n-C18:0)  (cytosol)

272. Phospholipase A1 (phosphatidylethanolamine, n-C18:0) (periplasm), EC 3.1.1.32
   H+ + ocdca + 2-Acyl-sn-glycero-3-phosphoethanolamine (n-C18:0) => H2O + phosphatidylethanolamine dioctadecanoyl  (cytosol)

273. Lysophospholipase L1 (2-acylglycerophosphoglycerol, n-C18:0) (periplasm), EC 3.1.1.5
   H+ + ocdca + Glycerophosphoglycerol => H2O + 1-Acyl-sn-glycero-3-phosphoglycerol octadecanoyl  (cytosol)

274. Phospholipase A2 (phosphatidylglycerol, n-C18:0) (periplasm), EC 3.1.1.4
   H+ + ocdca + 1-Acyl-sn-glycero-3-phosphoglycerol octadecanoyl => H2O + Phosphatidylglycerol dioctadecanoyl  (cytosol)

275. stearoyl-cardiolipin synthase
   2 Phosphatidylglycerol dioctadecanoyl => Glycerol + Stearoylcardiolipin (B. subtilis)  (cytosol)

276. TECA4S
   H2O + 30 UDP-glucose + 30 UDP-N-acetyl-D-galactosamine => 30 UDP + 30 H+ + 30 UMP + tcam  (cytosol)

277. 2-octaprenylphenol hydroxylase
   O2 + 2 2-Octaprenylphenol => 2 2-Octaprenyl-6-hydroxyphenol  (cytosol)

278. Methyltransferase, EC 2.1.1.-
   S-Adenosyl-L-methionine + Tetrahydropteroyltri-L-glutamate => S-Adenosyl-homocysteine + H+ + 5-Methyltetrahydropteroyltri-L-glutamate  (cytosol)
   Genes: 1590_._204_._peg_._243 or 1590_._204_._peg_._665

279. S-Adenosyl-L-methionine:unsaturated-phospholipid methyltransferase (methenylating), EC 2.1.1.16
   S-Adenosyl-L-methionine + Phospholipid olefinic fatty acid <=> S-Adenosyl-homocysteine + H+ + Phospholipid methylene fatty acid  (cytosol)
   Genes: 1590_._204_._peg_._1464

280. S-adenosylmethione:2-demthylmenaquinone methyltransferase (menaquinone 7)
   S-Adenosyl-homocysteine + H+ + Menaquinone 7 => S-Adenosyl-L-methionine + 2dmmq7  (cytosol)

281. 1,4-dihydroxy-2-naphthoate octaprenyltransferase
   NADH + CO2 + PPi + H+ + 2dmmq7 => NAD + 1-4-Dihydroxy-2-naphthoate + all-trans-Heptaprenyl diphosphate  (cytosol)

282. ADP:alpha-D-aldose-1-phosphate adenylyltransferase, EC 2.7.7.36
   ADP + Glucose-1-phosphate <=> Phosphate + ADPglucose  (cytosol)
   Genes: 1590_._204_._peg_._663

283. glycogen synthase (ADPGlc), EC 2.4.1.21
   ADPglucose + glycogen(n-1) <=> ADP + Glycogen  (cytosol)
   Genes: 1590_._204_._peg_._1696 or 1590_._204_._peg_._1697

284. 1,4-alpha-glucan-branching enzyme
   Phosphate + Glycogen <=> Glucose-1-phosphate + glycogen(n-1)  (cytosol)
   Genes: 1590_._204_._peg_._1698

285. biotin-carboxyl-carrier-protein:carbon-dioxide ligase (ADP-forming), EC 6.3.4.14
   ATP + H2CO3 + Holo-[carboxylase] <=> ADP + Phosphate + H+ + Carboxybiotin-carboxyl-carrier protein  (cytosol)
   Genes: (1590_._204_._peg_._1088 or 1590_._204_._peg_._2084) and (1590_._204_._peg_._400 or 1590_._204_._peg_._945)

286. Acetyl-CoA:carbon-dioxide ligase (ADP-forming), EC 6.4.1.2
   Acetyl-CoA + Carboxybiotin-carboxyl-carrier protein => Malonyl-CoA + Holo-[carboxylase]  (cytosol)
   Genes: (1590_._204_._peg_._398 or 1590_._204_._peg_._943) and (1590_._204_._peg_._399 or 1590_._204_._peg_._944)